Reactions with no subsystem in an organism or community that the file does not name (part 50 of 106)
Subsystem of modelKMX_PHO (edkerk/pcSecYeastSpecies), a genome-scale metabolic model of an organism or community that the file does not name. It holds 17128 reactions and 738 genes.

10695. r_0269_complex_formation
   KLMA 40526 folding → r 0269 complex  (cytoplasm)

10696. r_0270_complex_formation
   KLMA 40526 folding → r 0270 complex  (cytoplasm)

10697. r_0271_complex_formation
   KLMA 40526 folding → r 0271 complex  (cytoplasm)

10698. r_0272_fwd_complex_formation
   KLMA 20220 folding → r 0272 fwd complex  (cytoplasm)

10699. r_0272_rvs_complex_formation
   KLMA 20220 folding → r 0272 rvs complex  (cytoplasm)

10700. r_0276_fwd_complex_formation
   KLMA 20220 folding → r 0276 fwd complex  (cytoplasm)

10701. r_0276_rvs_complex_formation
   KLMA 20220 folding → r 0276 rvs complex  (cytoplasm)

10702. r_0277_fwd_complex_formation
   KLMA 20220 folding → r 0277 fwd complex  (cytoplasm)

10703. r_0277_rvs_complex_formation
   KLMA 20220 folding → r 0277 rvs complex  (cytoplasm)

10704. r_0311_complex_formation
   KLMA 60445 folding → r 0311 complex  (cytoplasm)

10705. r_0317_complex_formation
   KLMA 30341 folding → r 0317 complex  (cytoplasm)

10706. r_0318_complex_formation
   KLMA 30671 folding → r 0318 complex  (cytoplasm)

10707. r_0322_complex_formation
   KLMA 40026 folding → r 0322 complex  (cytoplasm)

10708. r_0323_complex_formation
   KLMA 40163 folding → r 0323 complex  (cytoplasm)

10709. r_0335_1_fwd_complex_formation
   KLMA 60006 folding → r 0335 1 fwd complex  (cytoplasm)

10710. r_0335_1_rvs_complex_formation
   KLMA 60006 folding → r 0335 1 rvs complex  (cytoplasm)

10711. r_0335_2_fwd_complex_formation
   KLMA 80180 folding → r 0335 2 fwd complex  (cytoplasm)

10712. r_0335_2_rvs_complex_formation
   KLMA 80180 folding → r 0335 2 rvs complex  (cytoplasm)

10713. r_0336_1_fwd_complex_formation
   KLMA 30577 folding → r 0336 1 fwd complex  (cytoplasm)

10714. r_0336_1_rvs_complex_formation
   KLMA 30577 folding → r 0336 1 rvs complex  (cytoplasm)

10715. r_0336_2_fwd_complex_formation
   KLMA 10683 folding → r 0336 2 fwd complex  (cytoplasm)

10716. r_0336_2_rvs_complex_formation
   KLMA 10683 folding → r 0336 2 rvs complex  (cytoplasm)

10717. r_0336_3_fwd_complex_formation
   KLMA 20619 folding → r 0336 3 fwd complex  (cytoplasm)

10718. r_0336_3_rvs_complex_formation
   KLMA 20619 folding → r 0336 3 rvs complex  (cytoplasm)

10719. r_0336_4_fwd_complex_formation
   KLMA 30016 folding → r 0336 4 fwd complex  (cytoplasm)

10720. r_0336_4_rvs_complex_formation
   KLMA 30016 folding → r 0336 4 rvs complex  (cytoplasm)

10721. r_0340_complex_formation
   KLMA 70183 folding → r 0340 complex  (cytoplasm)

10722. r_0341_complex_formation
   KLMA 80412 folding → r 0341 complex  (cytoplasm)

10723. r_0343_complex_formation
   KLMA 50161 folding → r 0343 complex  (cytoplasm)

10724. r_0344_1_fwd_complex_formation
   KLMA 20619 folding → r 0344 1 fwd complex  (cytoplasm)

10725. r_0344_1_rvs_complex_formation
   KLMA 20619 folding → r 0344 1 rvs complex  (cytoplasm)

10726. r_0344_2_fwd_complex_formation
   KLMA 30016 folding → r 0344 2 fwd complex  (cytoplasm)

10727. r_0344_2_rvs_complex_formation
   KLMA 30016 folding → r 0344 2 rvs complex  (cytoplasm)

10728. r_0345_1_complex_formation
   KLMA 40102 folding → r 0345 1 complex  (cytoplasm)

10729. r_0345_2_complex_formation
   KLMA 40220 folding → r 0345 2 complex  (cytoplasm)

10730. r_0345_3_complex_formation
   KLMA 80306 folding → r 0345 3 complex  (cytoplasm)

10731. r_0345_5_complex_formation
   KLMA 80339 folding → r 0345 5 complex  (cytoplasm)

10732. r_0345_6_complex_formation
   KLMA 60425 folding → r 0345 6 complex  (cytoplasm)

10733. r_0346_complex_formation
   KLMA 50217 folding → r 0346 complex  (cytoplasm)

10734. r_0348_2_complex_formation
   KLMA 60451 folding → r 0348 2 complex  (cytoplasm)

10735. r_0349_2_complex_formation
   KLMA 60413 folding → r 0349 2 complex  (cytoplasm)

10736. r_0349_3_complex_formation
   KLMA 60415 folding → r 0349 3 complex  (cytoplasm)

10737. r_0351_2_complex_formation
   KLMA 60413 folding → r 0351 2 complex  (cytoplasm)

10738. r_0351_3_complex_formation
   KLMA 60415 folding → r 0351 3 complex  (cytoplasm)

10739. r_0358_complex_formation
   KLMA 50492 folding → r 0358 complex  (cytoplasm)

10740. r_0359_1_complex_formation
   KLMA 50022 folding → r 0359 1 complex  (cytoplasm)

10741. r_0360_complex_formation
   KLMA 40231 folding → r 0360 complex  (cytoplasm)

10742. r_0364_complex_formation
   KLMA 50492 folding → r 0364 complex  (cytoplasm)

10743. r_0365_1_fwd_complex_formation
   KLMA 50022 folding → r 0365 1 fwd complex  (cytoplasm)

10744. r_0365_1_rvs_complex_formation
   KLMA 50022 folding → r 0365 1 rvs complex  (cytoplasm)

10745. r_0371_complex_formation
   KLMA 40044 folding → r 0371 complex  (cytoplasm)

10746. r_0372_complex_formation
   KLMA 40231 folding → r 0372 complex  (cytoplasm)

10747. r_0396_complex_formation
   KLMA 40194 folding → r 0396 complex  (cytoplasm)

10748. r_0397_complex_formation
   KLMA 40194 folding → r 0397 complex  (cytoplasm)

10749. r_0399_complex_formation
   KLMA 30009 folding → r 0399 complex  (cytoplasm)

10750. r_0400_1_complex_formation
   KLMA 60006 folding → r 0400 1 complex  (cytoplasm)

10751. r_0400_2_complex_formation
   KLMA 80180 folding → r 0400 2 complex  (cytoplasm)

10752. r_0404_4_complex_formation
   KLMA 20679 folding → r 0404 4 complex  (cytoplasm)

10753. r_0405_3_complex_formation
   KLMA 20679 folding → r 0405 3 complex  (cytoplasm)

10754. r_0406_3_complex_formation
   KLMA 20679 folding → r 0406 3 complex  (cytoplasm)

10755. r_0410_complex_formation
   KLMA 10783 folding → r 0410 complex  (cytoplasm)

10756. r_0411_complex_formation
   KLMA 10783 folding → r 0411 complex  (cytoplasm)

10757. r_0412_fwd_complex_formation
   KLMA 80149 folding → r 0412 fwd complex  (cytoplasm)

10758. r_0412_rvs_complex_formation
   KLMA 80149 folding → r 0412 rvs complex  (cytoplasm)

10759. r_0413_fwd_complex_formation
   KLMA 80149 folding → r 0413 fwd complex  (cytoplasm)

10760. r_0413_rvs_complex_formation
   KLMA 80149 folding → r 0413 rvs complex  (cytoplasm)

10761. r_0414_1_complex_formation
   KLMA 10673 folding → r 0414 1 complex  (cytoplasm)

10762. r_0414_2_complex_formation
   KLMA 20407 folding → r 0414 2 complex  (cytoplasm)

10763. r_0415_1_complex_formation
   KLMA 10673 folding → r 0415 1 complex  (cytoplasm)

10764. r_0415_2_complex_formation
   KLMA 20407 folding → r 0415 2 complex  (cytoplasm)

10765. r_0440_5_complex_formation
   KLMA 50113 folding → r 0440 5 complex  (cytoplasm)

10766. r_0441_2_complex_formation
   KLMA 50113 folding → r 0441 2 complex  (cytoplasm)

10767. r_0442_complex_formation
   KLMA 60219 folding → r 0442 complex  (cytoplasm)

10768. r_0443_complex_formation
   KLMA 30227 folding → r 0443 complex  (cytoplasm)

10769. r_0446_1_complex_formation
   KLMA 20165 folding → r 0446 1 complex  (cytoplasm)

10770. r_0447_complex_formation
   KLMA 70014 folding → r 0447 complex  (cytoplasm)

10771. r_0448_1_complex_formation
   KLMA 30643 folding → r 0448 1 complex  (cytoplasm)

10772. r_0449_1_complex_formation
   KLMA 60427 folding → r 0449 1 complex  (cytoplasm)

10773. r_0449_2_complex_formation
   KLMA 60464 folding → r 0449 2 complex  (cytoplasm)

10774. r_0450_1_complex_formation
   KLMA 40587 folding → r 0450 1 complex  (cytoplasm)

10775. r_0450_3_complex_formation
   KLMA 40502 folding → r 0450 3 complex  (cytoplasm)

10776. r_0451_1_complex_formation
   KLMA 60406 folding → r 0451 1 complex  (cytoplasm)

10777. r_0451_2_complex_formation
   KLMA 30588 folding → r 0451 2 complex  (cytoplasm)

10778. r_0453_fwd_complex_formation
   KLMA 10663 folding → r 0453 fwd complex  (cytoplasm)

10779. r_0453_rvs_complex_formation
   KLMA 10663 folding → r 0453 rvs complex  (cytoplasm)

10780. r_0454_complex_formation
   KLMA 40571 folding → r 0454 complex  (cytoplasm)

10781. r_0455_1_complex_formation
   KLMA 20110 folding → r 0455 1 complex  (cytoplasm)

10782. r_0455_7_complex_formation
   KLMA 40556 folding → r 0455 7 complex  (cytoplasm)

10783. r_0455_8_complex_formation
   KLMA 30071 folding → r 0455 8 complex  (cytoplasm)

10784. r_0456_2_complex_formation
   KLMA 30042 folding → r 0456 2 complex  (cytoplasm)

10785. r_0457_complex_formation
   KLMA 60219 folding → r 0457 complex  (cytoplasm)

10786. r_0458_complex_formation
   KLMA 30227 folding → r 0458 complex  (cytoplasm)

10787. r_0459_complex_formation
   KLMA 10818 folding → r 0459 complex  (cytoplasm)

10788. r_0461_complex_formation
   KLMA 30070 folding → r 0461 complex  (cytoplasm)

10789. r_0462_complex_formation
   KLMA 80061 folding → r 0462 complex  (cytoplasm)

10790. r_0464_2_complex_formation
   KLMA 30042 folding → r 0464 2 complex  (cytoplasm)

10791. r_0467_complex_formation
   KLMA 10505 folding → r 0467 complex  (cytoplasm)

10792. r_0468_complex_formation
   KLMA 30075 folding → r 0468 complex  (cytoplasm)

10793. r_0469_1_complex_formation
   KLMA 30643 folding → r 0469 1 complex  (cytoplasm)

10794. r_0470_fwd_complex_formation
   KLMA 40081 folding → r 0470 fwd complex  (cytoplasm)

10795. r_0470_rvs_complex_formation
   KLMA 40081 folding → r 0470 rvs complex  (cytoplasm)

10796. r_0471_fwd_complex_formation
   KLMA 50183 folding → r 0471 fwd complex  (cytoplasm)

10797. r_0471_rvs_complex_formation
   KLMA 50183 folding → r 0471 rvs complex  (cytoplasm)

10798. r_0472_2_complex_formation
   KLMA 40502 folding → r 0472 2 complex  (cytoplasm)

10799. r_0473_complex_formation
   KLMA 50610 folding → r 0473 complex  (cytoplasm)

10800. r_0474_1_complex_formation
   KLMA 30643 folding → r 0474 1 complex  (cytoplasm)

10801. r_0475_1_complex_formation
   KLMA 40587 folding → r 0475 1 complex  (cytoplasm)

10802. r_0475_3_complex_formation
   KLMA 40502 folding → r 0475 3 complex  (cytoplasm)

10803. r_0478_1_complex_formation
   KLMA 60406 folding → r 0478 1 complex  (cytoplasm)

10804. r_0478_2_complex_formation
   KLMA 30588 folding → r 0478 2 complex  (cytoplasm)

10805. r_0479_complex_formation
   KLMA 10747 folding → r 0479 complex  (cytoplasm)

10806. r_0480_1_fwd_complex_formation
   KLMA 20165 folding → r 0480 1 fwd complex  (cytoplasm)

10807. r_0480_1_rvs_complex_formation
   KLMA 20165 folding → r 0480 1 rvs complex  (cytoplasm)

10808. r_0480_3_fwd_complex_formation
   KLMA 50317 folding → r 0480 3 fwd complex  (cytoplasm)

10809. r_0480_3_rvs_complex_formation
   KLMA 50317 folding → r 0480 3 rvs complex  (cytoplasm)

10810. r_0481_1_complex_formation
   KLMA 30705 folding → r 0481 1 complex  (cytoplasm)

10811. r_0481_2_complex_formation
   KLMA 30405 folding → r 0481 2 complex  (cytoplasm)

10812. r_0482_fwd_complex_formation
   KLMA 70249 folding → r 0482 fwd complex  (cytoplasm)

10813. r_0482_rvs_complex_formation
   KLMA 70249 folding → r 0482 rvs complex  (cytoplasm)

10814. r_0484_complex_formation
   KLMA 50613 folding → r 0484 complex  (cytoplasm)

10815. r_0485_2_complex_formation
   KLMA 30042 folding → r 0485 2 complex  (cytoplasm)

10816. r_0486_fwd_complex_formation
   KLMA 70249 folding → r 0486 fwd complex  (cytoplasm)

10817. r_0486_rvs_complex_formation
   KLMA 70249 folding → r 0486 rvs complex  (cytoplasm)

10818. r_0487_1_complex_formation
   KLMA 30643 folding → r 0487 1 complex  (cytoplasm)

10819. r_0488_complex_formation
   KLMA 70249 folding → r 0488 complex  (cytoplasm)

10820. r_0491_1_complex_formation
   KLMA 30643 folding → r 0491 1 complex  (cytoplasm)

10821. r_0493_2_complex_formation
   KLMA 40502 folding → r 0493 2 complex  (cytoplasm)

10822. r_0494_complex_formation
   KLMA 70249 folding → r 0494 complex  (cytoplasm)

10823. r_0495_complex_formation
   KLMA 70249 folding → r 0495 complex  (cytoplasm)

10824. r_0496_complex_formation
   KLMA 40512 folding → r 0496 complex  (cytoplasm)

10825. r_0498_1_complex_formation
   KLMA 30705 folding → r 0498 1 complex  (cytoplasm)

10826. r_0498_2_complex_formation
   KLMA 30405 folding → r 0498 2 complex  (cytoplasm)

10827. r_0499_complex_formation
   KLMA 70249 folding → r 0499 complex  (cytoplasm)

10828. r_0500_1_complex_formation
   KLMA 30643 folding → r 0500 1 complex  (cytoplasm)

10829. r_0501_2_complex_formation
   KLMA 30042 folding → r 0501 2 complex  (cytoplasm)

10830. r_0502_complex_formation
   KLMA 70249 folding → r 0502 complex  (cytoplasm)

10831. r_0504_2_complex_formation
   KLMA 30042 folding → r 0504 2 complex  (cytoplasm)

10832. r_0505_complex_formation
   KLMA 30697 folding → r 0505 complex  (cytoplasm)

10833. r_0506_complex_formation
   KLMA 30697 folding → r 0506 complex  (cytoplasm)

10834. r_0507_complex_formation
   KLMA 20598 folding → r 0507 complex  (cytoplasm)

10835. r_0508_1_complex_formation
   KLMA 30697 folding → r 0508 1 complex  (cytoplasm)

10836. r_0508_2_complex_formation
   KLMA 30650 folding → r 0508 2 complex  (cytoplasm)

10837. r_0509_complex_formation
   KLMA 40587 folding → r 0509 complex  (cytoplasm)

10838. r_0510_complex_formation
   KLMA 50283 folding → r 0510 complex  (cytoplasm)

10839. r_0511_fwd_complex_formation
   KLMA 30075 folding → r 0511 fwd complex  (cytoplasm)

10840. r_0511_rvs_complex_formation
   KLMA 30075 folding → r 0511 rvs complex  (cytoplasm)

10841. r_0512_complex_formation
   KLMA 40081 folding → r 0512 complex  (cytoplasm)

10842. r_0514_fwd_complex_formation
   KLMA 60206 folding → r 0514 fwd complex  (cytoplasm)

10843. r_0514_rvs_complex_formation
   KLMA 60206 folding → r 0514 rvs complex  (cytoplasm)

10844. r_0519_fwd_complex_formation
   KLMA 10663 folding → r 0519 fwd complex  (cytoplasm)

10845. r_0519_rvs_complex_formation
   KLMA 10663 folding → r 0519 rvs complex  (cytoplasm)

10846. r_0520_fwd_complex_formation
   KLMA 10663 folding → r 0520 fwd complex  (cytoplasm)

10847. r_0520_rvs_complex_formation
   KLMA 10663 folding → r 0520 rvs complex  (cytoplasm)

10848. r_0521_complex_formation
   KLMA 40365 folding → r 0521 complex  (cytoplasm)

10849. r_0522_complex_formation
   KLMA 40365 folding → r 0522 complex  (cytoplasm)

10850. r_0525_1_complex_formation
   KLMA 30643 folding → r 0525 1 complex  (cytoplasm)

10851. r_0526_1_complex_formation
   KLMA 50229 folding → r 0526 1 complex  (cytoplasm)

10852. r_0526_2_complex_formation
   KLMA 60464 folding → r 0526 2 complex  (cytoplasm)

10853. r_0528_1_complex_formation
   KLMA 50229 folding → r 0528 1 complex  (cytoplasm)

10854. r_0528_2_complex_formation
   KLMA 60464 folding → r 0528 2 complex  (cytoplasm)

10855. r_0529_1_complex_formation
   KLMA 50229 folding → r 0529 1 complex  (cytoplasm)

10856. r_0529_2_complex_formation
   KLMA 60464 folding → r 0529 2 complex  (cytoplasm)

10857. r_0533_1_complex_formation
   KLMA 60286 folding + KLMA 80178 folding → r 0533 1 complex  (cytoplasm)

10858. r_0534_1_complex_formation
   KLMA 60286 folding + KLMA 80178 folding → r 0534 1 complex  (cytoplasm)

10859. r_0535_2_complex_formation
   KLMA 30042 folding → r 0535 2 complex  (cytoplasm)

10860. r_0536_1_complex_formation
   KLMA 50229 folding → r 0536 1 complex  (cytoplasm)

10861. r_0536_2_complex_formation
   KLMA 60464 folding → r 0536 2 complex  (cytoplasm)

10862. r_0537_1_complex_formation
   KLMA 30643 folding → r 0537 1 complex  (cytoplasm)

10863. r_0538_1_complex_formation
   KLMA 50229 folding → r 0538 1 complex  (cytoplasm)

10864. r_0538_2_complex_formation
   KLMA 60464 folding → r 0538 2 complex  (cytoplasm)

10865. r_0539_complex_formation
   KLMA 10731 folding → r 0539 complex  (cytoplasm)

10866. r_0540_complex_formation
   KLMA 10735 folding → r 0540 complex  (cytoplasm)

10867. r_0541_1_complex_formation
   KLMA 50229 folding → r 0541 1 complex  (cytoplasm)

10868. r_0541_2_complex_formation
   KLMA 60464 folding → r 0541 2 complex  (cytoplasm)

10869. r_0542_1_complex_formation
   KLMA 50229 folding → r 0542 1 complex  (cytoplasm)

10870. r_0542_2_complex_formation
   KLMA 60464 folding → r 0542 2 complex  (cytoplasm)

10871. r_0543_1_complex_formation
   KLMA 50229 folding → r 0543 1 complex  (cytoplasm)

10872. r_0543_2_complex_formation
   KLMA 60464 folding → r 0543 2 complex  (cytoplasm)

10873. r_0544_complex_formation
   KLMA 80334 folding → r 0544 complex  (cytoplasm)

10874. r_0546_1_complex_formation
   KLMA 60286 folding → r 0546 1 complex  (cytoplasm)

10875. r_0546_2_complex_formation
   KLMA 80178 folding → r 0546 2 complex  (cytoplasm)

10876. r_0547_1_complex_formation
   KLMA 50229 folding → r 0547 1 complex  (cytoplasm)

10877. r_0547_2_complex_formation
   KLMA 60464 folding → r 0547 2 complex  (cytoplasm)

10878. r_0548_1_complex_formation
   KLMA 50229 folding → r 0548 1 complex  (cytoplasm)

10879. r_0548_2_complex_formation
   KLMA 60464 folding → r 0548 2 complex  (cytoplasm)

10880. r_0549_1_complex_formation
   KLMA 30643 folding → r 0549 1 complex  (cytoplasm)

10881. r_0550_complex_formation
   KLMA 20752 folding → r 0550 complex  (cytoplasm)

10882. r_0551_1_complex_formation
   KLMA 30643 folding → r 0551 1 complex  (cytoplasm)

10883. r_0552_fwd_complex_formation
   KLMA 40365 folding → r 0552 fwd complex  (cytoplasm)

10884. r_0552_rvs_complex_formation
   KLMA 40365 folding → r 0552 rvs complex  (cytoplasm)

10885. r_0553_complex_formation
   KLMA 60464 folding → r 0553 complex  (cytoplasm)

10886. r_0554_1_fwd_complex_formation
   KLMA 10832 folding → r 0554 1 fwd complex  (cytoplasm)

10887. r_0554_1_rvs_complex_formation
   KLMA 10832 folding → r 0554 1 rvs complex  (cytoplasm)

10888. r_0555_1_fwd_complex_formation
   KLMA 10731 folding → r 0555 1 fwd complex  (cytoplasm)

10889. r_0555_1_rvs_complex_formation
   KLMA 10731 folding → r 0555 1 rvs complex  (cytoplasm)

10890. r_0555_2_fwd_complex_formation
   KLMA 10587 folding → r 0555 2 fwd complex  (cytoplasm)

10891. r_0555_2_rvs_complex_formation
   KLMA 10587 folding → r 0555 2 rvs complex  (cytoplasm)

10892. r_0556_complex_formation
   KLMA 50565 folding → r 0556 complex  (cytoplasm)

10893. r_0557_1_complex_formation
   KLMA 50229 folding → r 0557 1 complex  (cytoplasm)

10894. r_0557_2_complex_formation
   KLMA 60464 folding → r 0557 2 complex  (cytoplasm)

10895. r_0558_1_fwd_complex_formation
   KLMA 60286 folding → r 0558 1 fwd complex  (cytoplasm)

10896. r_0558_1_rvs_complex_formation
   KLMA 60286 folding → r 0558 1 rvs complex  (cytoplasm)

10897. r_0558_2_fwd_complex_formation
   KLMA 80178 folding → r 0558 2 fwd complex  (cytoplasm)

10898. r_0558_2_rvs_complex_formation
   KLMA 80178 folding → r 0558 2 rvs complex  (cytoplasm)

10899. r_0558_4_fwd_complex_formation
   KLMA 10633 folding → r 0558 4 fwd complex  (cytoplasm)

10900. r_0558_4_rvs_complex_formation
   KLMA 10633 folding → r 0558 4 rvs complex  (cytoplasm)

10901. r_0559_1_complex_formation
   KLMA 60077 folding + KLMA 10682 folding → r 0559 1 complex  (cytoplasm)

10902. r_0559_2_complex_formation
   KLMA 10682 folding → r 0559 2 complex  (cytoplasm)

10903. r_0563_1_complex_formation
   KLMA 50048 folding → r 0563 1 complex  (cytoplasm)

10904. r_0563_2_complex_formation
   KLMA 70170 folding → r 0563 2 complex  (cytoplasm)

10905. r_0563_3_complex_formation
   KLMA 30199 folding → r 0563 3 complex  (cytoplasm)

10906. r_0564_1_complex_formation
   KLMA 50229 folding → r 0564 1 complex  (cytoplasm)

10907. r_0564_2_complex_formation
   KLMA 60464 folding → r 0564 2 complex  (cytoplasm)

10908. r_0566_complex_formation
   KLMA 10663 folding → r 0566 complex  (cytoplasm)

10909. r_0567_complex_formation
   KLMA 10663 folding → r 0567 complex  (cytoplasm)

10910. r_0568_complex_formation
   KLMA 50226 folding → r 0568 complex  (cytoplasm)

10911. r_0570_1_complex_formation
   KLMA 50229 folding → r 0570 1 complex  (cytoplasm)

10912. r_0570_2_complex_formation
   KLMA 60464 folding → r 0570 2 complex  (cytoplasm)

10913. r_0571_1_complex_formation
   KLMA 50229 folding → r 0571 1 complex  (cytoplasm)

10914. r_0571_2_complex_formation
   KLMA 60464 folding → r 0571 2 complex  (cytoplasm)

10915. r_0572_complex_formation
   KLMA 50226 folding → r 0572 complex  (cytoplasm)

10916. r_0573_complex_formation
   KLMA 50459 folding → r 0573 complex  (cytoplasm)

10917. r_0575_1_complex_formation
   KLMA 30643 folding → r 0575 1 complex  (cytoplasm)

10918. r_0576_fwd_complex_formation
   KLMA 10663 folding → r 0576 fwd complex  (cytoplasm)

10919. r_0576_rvs_complex_formation
   KLMA 10663 folding → r 0576 rvs complex  (cytoplasm)

10920. r_0577_1_complex_formation
   KLMA 50229 folding → r 0577 1 complex  (cytoplasm)

10921. r_0577_2_complex_formation
   KLMA 60464 folding → r 0577 2 complex  (cytoplasm)

10922. r_0578_1_complex_formation
   KLMA 50229 folding → r 0578 1 complex  (cytoplasm)

10923. r_0578_2_complex_formation
   KLMA 60464 folding → r 0578 2 complex  (cytoplasm)

10924. r_0579_1_complex_formation
   KLMA 50229 folding → r 0579 1 complex  (cytoplasm)

10925. r_0579_2_complex_formation
   KLMA 60464 folding → r 0579 2 complex  (cytoplasm)

10926. r_0580_1_complex_formation
   KLMA 50229 folding → r 0580 1 complex  (cytoplasm)

10927. r_0580_2_complex_formation
   KLMA 60464 folding → r 0580 2 complex  (cytoplasm)

10928. r_0581_complex_formation
   KLMA 70249 folding → r 0581 complex  (cytoplasm)

10929. r_0582_complex_formation
   KLMA 50565 folding → r 0582 complex  (cytoplasm)

10930. r_0585_complex_formation
   KLMA 50304 folding → r 0585 complex  (cytoplasm)

10931. r_0586_1_complex_formation
   KLMA 20734 folding → r 0586 1 complex  (cytoplasm)

10932. r_0586_2_complex_formation
   KLMA 50019 folding → r 0586 2 complex  (cytoplasm)

10933. r_0587_complex_formation
   KLMA 50019 folding → r 0587 complex  (cytoplasm)

10934. r_0588_complex_formation
   KLMA 70123 folding → r 0588 complex  (cytoplasm)

10935. r_0589_1_complex_formation
   KLMA 70281 folding → r 0589 1 complex  (cytoplasm)

10936. r_0589_2_complex_formation
   KLMA 60286 folding → r 0589 2 complex  (cytoplasm)

10937. r_0589_3_complex_formation
   KLMA 80178 folding → r 0589 3 complex  (cytoplasm)

10938. r_0589_4_complex_formation
   KLMA 20665 folding → r 0589 4 complex  (cytoplasm)

10939. r_0590_complex_formation
   KLMA 30556 folding → r 0590 complex  (cytoplasm)

10940. r_0591_1_fwd_complex_formation
   KLMA 20153 folding → r 0591 1 fwd complex  (cytoplasm)

10941. r_0591_1_rvs_complex_formation
   KLMA 20153 folding → r 0591 1 rvs complex  (cytoplasm)

10942. r_0592_1_fwd_complex_formation
   KLMA 20153 folding → r 0592 1 fwd complex  (cytoplasm)

10943. r_0592_1_rvs_complex_formation
   KLMA 20153 folding → r 0592 1 rvs complex  (cytoplasm)

10944. r_0593_fwd_complex_formation
   KLMA 20304 folding → r 0593 fwd complex  (cytoplasm)

10945. r_0593_rvs_complex_formation
   KLMA 20304 folding → r 0593 rvs complex  (cytoplasm)

10946. r_0594_1_complex_formation
   KLMA 70281 folding → r 0594 1 complex  (cytoplasm)

10947. r_0594_2_complex_formation
   KLMA 20665 folding → r 0594 2 complex  (cytoplasm)

10948. r_0595_complex_formation
   KLMA 50345 folding → r 0595 complex  (cytoplasm)

10949. r_0596_1_complex_formation
   KLMA 70281 folding → r 0596 1 complex  (cytoplasm)

10950. r_0596_2_complex_formation
   KLMA 20665 folding → r 0596 2 complex  (cytoplasm)

10951. r_0599_1_complex_formation
   KLMA 30136 folding → r 0599 1 complex  (cytoplasm)

10952. r_0599_2_complex_formation
   KLMA 60125 folding → r 0599 2 complex  (cytoplasm)

10953. r_0600_1_complex_formation
   KLMA 30136 folding → r 0600 1 complex  (cytoplasm)

10954. r_0600_2_complex_formation
   KLMA 60125 folding → r 0600 2 complex  (cytoplasm)

10955. r_0601_1_complex_formation
   KLMA 30136 folding → r 0601 1 complex  (cytoplasm)

10956. r_0601_2_complex_formation
   KLMA 60125 folding → r 0601 2 complex  (cytoplasm)

10957. r_0602_1_complex_formation
   KLMA 30136 folding → r 0602 1 complex  (cytoplasm)

10958. r_0602_2_complex_formation
   KLMA 60125 folding → r 0602 2 complex  (cytoplasm)

10959. r_0603_complex_formation
   KLMA 20155 folding → r 0603 complex  (cytoplasm)

10960. r_0605_2_fwd_complex_formation
   KLMA 50178 folding → r 0605 2 fwd complex  (cytoplasm)

10961. r_0605_2_rvs_complex_formation
   KLMA 50178 folding → r 0605 2 rvs complex  (cytoplasm)

10962. r_0605_3_fwd_complex_formation
   KLMA 40198 folding → r 0605 3 fwd complex  (cytoplasm)

10963. r_0605_3_rvs_complex_formation
   KLMA 40198 folding → r 0605 3 rvs complex  (cytoplasm)

10964. r_0609_3_fwd_complex_formation
   KLMA 20637 folding → r 0609 3 fwd complex  (cytoplasm)

10965. r_0609_3_rvs_complex_formation
   KLMA 20637 folding → r 0609 3 rvs complex  (cytoplasm)

10966. r_0611_complex_formation
   KLMA 20304 folding → r 0611 complex  (cytoplasm)

10967. r_0612_complex_formation
   KLMA 40342 folding → r 0612 complex  (cytoplasm)

10968. r_0613_complex_formation
   KLMA 60078 folding → r 0613 complex  (cytoplasm)

10969. r_0614_1_fwd_complex_formation
   KLMA 10781 folding → r 0614 1 fwd complex  (cytoplasm)

10970. r_0614_1_rvs_complex_formation
   KLMA 10781 folding → r 0614 1 rvs complex  (cytoplasm)

10971. r_0614_2_fwd_complex_formation
   KLMA 30275 folding → r 0614 2 fwd complex  (cytoplasm)

10972. r_0614_2_rvs_complex_formation
   KLMA 30275 folding → r 0614 2 rvs complex  (cytoplasm)

10973. r_0616_2_fwd_complex_formation
   KLMA 20305 folding → r 0616 2 fwd complex  (cytoplasm)

10974. r_0616_2_rvs_complex_formation
   KLMA 20305 folding → r 0616 2 rvs complex  (cytoplasm)

10975. r_0617_2_fwd_complex_formation
   KLMA 20305 folding → r 0617 2 fwd complex  (cytoplasm)

10976. r_0617_2_rvs_complex_formation
   KLMA 20305 folding → r 0617 2 rvs complex  (cytoplasm)

10977. r_0620_1_complex_formation
   KLMA 20354 folding → r 0620 1 complex  (cytoplasm)

10978. r_0620_2_complex_formation
   KLMA 80406 folding → r 0620 2 complex  (cytoplasm)

10979. r_0621_complex_formation
   KLMA 20288 folding → r 0621 complex  (cytoplasm)

10980. r_0625_complex_formation
   KLMA 30491 folding → r 0625 complex  (cytoplasm)

10981. r_0626_complex_formation
   KLMA 30477 folding → r 0626 complex  (cytoplasm)

10982. r_0627_complex_formation
   KLMA 20086 folding → r 0627 complex  (cytoplasm)

10983. r_0634_complex_formation
   KLMA 50503 folding → r 0634 complex  (cytoplasm)

10984. r_0635_complex_formation
   KLMA 20046 folding → r 0635 complex  (cytoplasm)

10985. r_0639_1_fwd_complex_formation
   KLMA 10781 folding → r 0639 1 fwd complex  (cytoplasm)

10986. r_0639_1_rvs_complex_formation
   KLMA 10781 folding → r 0639 1 rvs complex  (cytoplasm)

10987. r_0639_2_fwd_complex_formation
   KLMA 30275 folding → r 0639 2 fwd complex  (cytoplasm)

10988. r_0639_2_rvs_complex_formation
   KLMA 30275 folding → r 0639 2 rvs complex  (cytoplasm)

10989. r_0640_1_fwd_complex_formation
   KLMA 40102 folding → r 0640 1 fwd complex  (cytoplasm)

10990. r_0640_1_rvs_complex_formation
   KLMA 40102 folding → r 0640 1 rvs complex  (cytoplasm)

10991. r_0640_2_fwd_complex_formation
   KLMA 40220 folding → r 0640 2 fwd complex  (cytoplasm)

10992. r_0640_2_rvs_complex_formation
   KLMA 40220 folding → r 0640 2 rvs complex  (cytoplasm)

10993. r_0640_3_fwd_complex_formation
   KLMA 80306 folding → r 0640 3 fwd complex  (cytoplasm)

10994. r_0640_3_rvs_complex_formation
   KLMA 80306 folding → r 0640 3 rvs complex  (cytoplasm)

10995. r_0640_6_fwd_complex_formation
   KLMA 50315 folding → r 0640 6 fwd complex  (cytoplasm)

10996. r_0640_6_rvs_complex_formation
   KLMA 50315 folding → r 0640 6 rvs complex  (cytoplasm)

10997. r_0641_1_fwd_complex_formation
   KLMA 40102 folding → r 0641 1 fwd complex  (cytoplasm)

10998. r_0641_1_rvs_complex_formation
   KLMA 40102 folding → r 0641 1 rvs complex  (cytoplasm)

10999. r_0641_2_fwd_complex_formation
   KLMA 40220 folding → r 0641 2 fwd complex  (cytoplasm)

11000. r_0641_2_rvs_complex_formation
   KLMA 40220 folding → r 0641 2 rvs complex  (cytoplasm)

11001. r_0641_3_fwd_complex_formation
   KLMA 80306 folding → r 0641 3 fwd complex  (cytoplasm)

11002. r_0641_3_rvs_complex_formation
   KLMA 80306 folding → r 0641 3 rvs complex  (cytoplasm)

11003. r_0641_6_fwd_complex_formation
   KLMA 50315 folding → r 0641 6 fwd complex  (cytoplasm)

11004. r_0641_6_rvs_complex_formation
   KLMA 50315 folding → r 0641 6 rvs complex  (cytoplasm)

11005. r_0642_complex_formation
   KLMA 30449 folding → r 0642 complex  (cytoplasm)

11006. r_0643_1_fwd_complex_formation
   KLMA 80406 folding → r 0643 1 fwd complex  (cytoplasm)

11007. r_0643_1_rvs_complex_formation
   KLMA 80406 folding → r 0643 1 rvs complex  (cytoplasm)

11008. r_0643_2_fwd_complex_formation
   KLMA 40510 folding → r 0643 2 fwd complex  (cytoplasm)

11009. r_0643_2_rvs_complex_formation
   KLMA 40510 folding → r 0643 2 rvs complex  (cytoplasm)

11010. r_0645_complex_formation
   KLMA 30557 folding → r 0645 complex  (cytoplasm)

11011. r_0646_complex_formation
   KLMA 30687 folding → r 0646 complex  (cytoplasm)

11012. r_0648_complex_formation
   KLMA 80050 folding → r 0648 complex  (cytoplasm)

11013. r_0649_1_fwd_complex_formation
   KLMA 20354 folding → r 0649 1 fwd complex  (cytoplasm)

11014. r_0649_1_rvs_complex_formation
   KLMA 20354 folding → r 0649 1 rvs complex  (cytoplasm)

11015. r_0649_2_fwd_complex_formation
   KLMA 80406 folding → r 0649 2 fwd complex  (cytoplasm)

11016. r_0649_2_rvs_complex_formation
   KLMA 80406 folding → r 0649 2 rvs complex  (cytoplasm)

11017. r_0650_1_fwd_complex_formation
   KLMA 20153 folding → r 0650 1 fwd complex  (cytoplasm)

11018. r_0650_1_rvs_complex_formation
   KLMA 20153 folding → r 0650 1 rvs complex  (cytoplasm)

11019. r_0651_1_fwd_complex_formation
   KLMA 20153 folding → r 0651 1 fwd complex  (cytoplasm)

11020. r_0651_1_rvs_complex_formation
   KLMA 20153 folding → r 0651 1 rvs complex  (cytoplasm)

11021. r_0652_2_complex_formation
   KLMA 10677 folding → r 0652 2 complex  (cytoplasm)

11022. r_0652_3_complex_formation
   KLMA 50076 folding → r 0652 3 complex  (cytoplasm)

11023. r_0653_complex_formation
   KLMA 80348 folding → r 0653 complex  (cytoplasm)

11024. r_0655_complex_formation
   KLMA 10677 folding → r 0655 complex  (cytoplasm)

11025. r_0656_complex_formation
   KLMA 40510 folding → r 0656 complex  (cytoplasm)

11026. r_0657_complex_formation
   KLMA 30225 folding → r 0657 complex  (cytoplasm)

11027. r_0659_1_complex_formation
   KLMA 80294 folding → r 0659 1 complex  (cytoplasm)

11028. r_0659_2_complex_formation
   KLMA 50519 folding → r 0659 2 complex  (cytoplasm)

11029. r_0660_fwd_complex_formation
   KLMA 40301 folding → r 0660 fwd complex  (cytoplasm)

11030. r_0660_rvs_complex_formation
   KLMA 40301 folding → r 0660 rvs complex  (cytoplasm)

11031. r_0661_1_complex_formation
   KLMA 20354 folding → r 0661 1 complex  (cytoplasm)

11032. r_0661_2_complex_formation
   KLMA 80406 folding → r 0661 2 complex  (cytoplasm)

11033. r_0662_1_fwd_complex_formation
   KLMA 20153 folding → r 0662 1 fwd complex  (cytoplasm)

11034. r_0662_1_rvs_complex_formation
   KLMA 20153 folding → r 0662 1 rvs complex  (cytoplasm)

11035. r_0663_1_complex_formation
   KLMA 20153 folding → r 0663 1 complex  (cytoplasm)

11036. r_0664_1_complex_formation
   KLMA 80294 folding → r 0664 1 complex  (cytoplasm)

11037. r_0664_2_complex_formation
   KLMA 50519 folding → r 0664 2 complex  (cytoplasm)

11038. r_0665_complex_formation
   KLMA 40510 folding → r 0665 complex  (cytoplasm)

11039. r_0666_complex_formation
   KLMA 40510 folding → r 0666 complex  (cytoplasm)

11040. r_0667_complex_formation
   KLMA 80348 folding → r 0667 complex  (cytoplasm)

11041. r_0668_fwd_complex_formation
   KLMA 50452 folding → r 0668 fwd complex  (cytoplasm)

11042. r_0668_rvs_complex_formation
   KLMA 50452 folding → r 0668 rvs complex  (cytoplasm)

11043. r_0669_2_complex_formation
   KLMA 10677 folding → r 0669 2 complex  (cytoplasm)

11044. r_0669_3_complex_formation
   KLMA 50076 folding → r 0669 3 complex  (cytoplasm)

11045. r_0672_fwd_complex_formation
   KLMA 60082 folding → r 0672 fwd complex  (cytoplasm)

11046. r_0672_rvs_complex_formation
   KLMA 60082 folding → r 0672 rvs complex  (cytoplasm)

11047. r_0673_fwd_complex_formation
   KLMA 10705 folding → r 0673 fwd complex  (cytoplasm)

11048. r_0673_rvs_complex_formation
   KLMA 10705 folding → r 0673 rvs complex  (cytoplasm)

11049. r_0674_fwd_complex_formation
   KLMA 10705 folding → r 0674 fwd complex  (cytoplasm)

11050. r_0674_rvs_complex_formation
   KLMA 10705 folding → r 0674 rvs complex  (cytoplasm)

11051. r_0675_fwd_complex_formation
   KLMA 10705 folding → r 0675 fwd complex  (cytoplasm)

11052. r_0675_rvs_complex_formation
   KLMA 10705 folding → r 0675 rvs complex  (cytoplasm)

11053. r_0676_1_fwd_complex_formation
   KLMA 20153 folding → r 0676 1 fwd complex  (cytoplasm)

11054. r_0676_1_rvs_complex_formation
   KLMA 20153 folding → r 0676 1 rvs complex  (cytoplasm)

11055. r_0677_2_fwd_complex_formation
   KLMA 20637 folding → r 0677 2 fwd complex  (cytoplasm)

11056. r_0677_2_rvs_complex_formation
   KLMA 20637 folding → r 0677 2 rvs complex  (cytoplasm)

11057. r_0678_fwd_complex_formation
   KLMA 10514 folding → r 0678 fwd complex  (cytoplasm)

11058. r_0678_rvs_complex_formation
   KLMA 10514 folding → r 0678 rvs complex  (cytoplasm)

11059. r_0679_fwd_complex_formation
   KLMA 10514 folding → r 0679 fwd complex  (cytoplasm)

11060. r_0679_rvs_complex_formation
   KLMA 10514 folding → r 0679 rvs complex  (cytoplasm)

11061. r_0680_fwd_complex_formation
   KLMA 10514 folding → r 0680 fwd complex  (cytoplasm)

11062. r_0680_rvs_complex_formation
   KLMA 10514 folding → r 0680 rvs complex  (cytoplasm)

11063. r_0681_fwd_complex_formation
   KLMA 10514 folding → r 0681 fwd complex  (cytoplasm)

11064. r_0681_rvs_complex_formation
   KLMA 10514 folding → r 0681 rvs complex  (cytoplasm)

11065. r_0682_fwd_complex_formation
   KLMA 10514 folding → r 0682 fwd complex  (cytoplasm)

11066. r_0682_rvs_complex_formation
   KLMA 10514 folding → r 0682 rvs complex  (cytoplasm)

11067. r_0683_fwd_complex_formation
   KLMA 10514 folding → r 0683 fwd complex  (cytoplasm)

11068. r_0683_rvs_complex_formation
   KLMA 10514 folding → r 0683 rvs complex  (cytoplasm)

11069. r_0684_fwd_complex_formation
   KLMA 60029 folding → r 0684 fwd complex  (cytoplasm)

11070. r_0684_rvs_complex_formation
   KLMA 60029 folding → r 0684 rvs complex  (cytoplasm)

11071. r_0685_fwd_complex_formation
   KLMA 60029 folding → r 0685 fwd complex  (cytoplasm)

11072. r_0685_rvs_complex_formation
   KLMA 60029 folding → r 0685 rvs complex  (cytoplasm)

11073. r_0686_fwd_complex_formation
   KLMA 60029 folding → r 0686 fwd complex  (cytoplasm)

11074. r_0686_rvs_complex_formation
   KLMA 60029 folding → r 0686 rvs complex  (cytoplasm)

11075. r_0694_complex_formation
   KLMA 50431 folding → r 0694 complex  (cytoplasm)

11076. r_0695_complex_formation
   KLMA 50431 folding → r 0695 complex  (cytoplasm)

11077. r_0696_complex_formation
   KLMA 20483 folding → r 0696 complex  (cytoplasm)

11078. r_0697_complex_formation
   KLMA 20483 folding → r 0697 complex  (cytoplasm)

11079. r_0698_1_complex_formation
   KLMA 50402 folding → r 0698 1 complex  (cytoplasm)

11080. r_0699_1_complex_formation
   KLMA 50402 folding → r 0699 1 complex  (cytoplasm)

11081. r_0700_complex_formation
   KLMA 20483 folding → r 0700 complex  (cytoplasm)

11082. r_0701_1_complex_formation
   KLMA 80369 folding → r 0701 1 complex  (cytoplasm)

11083. r_0702_1_complex_formation
   KLMA 70017 folding → r 0702 1 complex  (cytoplasm)

11084. r_0703_fwd_complex_formation
   KLMA 50154 folding → r 0703 fwd complex  (cytoplasm)

11085. r_0703_rvs_complex_formation
   KLMA 50154 folding → r 0703 rvs complex  (cytoplasm)

11086. r_0704_fwd_complex_formation
   KLMA 50154 folding → r 0704 fwd complex  (cytoplasm)

11087. r_0704_rvs_complex_formation
   KLMA 50154 folding → r 0704 rvs complex  (cytoplasm)

11088. r_0705_fwd_complex_formation
   KLMA 20483 folding → r 0705 fwd complex  (cytoplasm)

11089. r_0705_rvs_complex_formation
   KLMA 20483 folding → r 0705 rvs complex  (cytoplasm)

11090. r_0714_1_complex_formation
   KLMA 10771 folding → r 0714 1 complex  (cytoplasm)

11091. r_0715_1_complex_formation
   KLMA 10771 folding → r 0715 1 complex  (cytoplasm)

11092. r_0717_fwd_complex_formation
   KLMA 20431 folding → r 0717 fwd complex  (cytoplasm)

11093. r_0717_rvs_complex_formation
   KLMA 20431 folding → r 0717 rvs complex  (cytoplasm)

11094. r_0718_fwd_complex_formation
   KLMA 40016 folding → r 0718 fwd complex  (cytoplasm)

11095. r_0718_rvs_complex_formation
   KLMA 40016 folding → r 0718 rvs complex  (cytoplasm)

11096. r_0719_complex_formation
   KLMA 80299 folding → r 0719 complex  (cytoplasm)

11097. r_0722_complex_formation
   KLMA 80299 folding → r 0722 complex  (cytoplasm)

11098. r_0723_fwd_complex_formation
   KLMA 80299 folding → r 0723 fwd complex  (cytoplasm)

11099. r_0723_rvs_complex_formation
   KLMA 80299 folding → r 0723 rvs complex  (cytoplasm)

11100. r_0726_fwd_complex_formation
   KLMA 80299 folding → r 0726 fwd complex  (cytoplasm)

11101. r_0726_rvs_complex_formation
   KLMA 80299 folding → r 0726 rvs complex  (cytoplasm)

11102. r_0727_fwd_complex_formation
   KLMA 80299 folding → r 0727 fwd complex  (cytoplasm)

11103. r_0727_rvs_complex_formation
   KLMA 80299 folding → r 0727 rvs complex  (cytoplasm)

11104. r_0728_complex_formation
   KLMA 10537 folding → r 0728 complex  (cytoplasm)

11105. r_0729_1_fwd_complex_formation
   KLMA 20447 folding → r 0729 1 fwd complex  (cytoplasm)

11106. r_0729_1_rvs_complex_formation
   KLMA 20447 folding → r 0729 1 rvs complex  (cytoplasm)

11107. r_0729_3_fwd_complex_formation
   KLMA 60442 folding → r 0729 3 fwd complex  (cytoplasm)

11108. r_0729_3_rvs_complex_formation
   KLMA 60442 folding → r 0729 3 rvs complex  (cytoplasm)

11109. r_0729_6_fwd_complex_formation
   KLMA 10511 folding → r 0729 6 fwd complex  (cytoplasm)

11110. r_0729_6_rvs_complex_formation
   KLMA 10511 folding → r 0729 6 rvs complex  (cytoplasm)

11111. r_0729_7_fwd_complex_formation
   KLMA 30450 folding → r 0729 7 fwd complex  (cytoplasm)

11112. r_0729_7_rvs_complex_formation
   KLMA 30450 folding → r 0729 7 rvs complex  (cytoplasm)

11113. r_0730_1_fwd_complex_formation
   KLMA 20447 folding → r 0730 1 fwd complex  (cytoplasm)

11114. r_0730_1_rvs_complex_formation
   KLMA 20447 folding → r 0730 1 rvs complex  (cytoplasm)